# Biosynthesis of various plant secondary metabolites - Desulfurococcus amylolyticus DSM 16532
KEGG pathway dfd00999
Organism: Desulfurococcus amylolyticus DSM 16532 (Prokaryotes > Archaea > Thermoproteota > Desulfurococcus)
Derived from the reference map by orthology, which does not show that the pathway is active here.
Class: Metabolism > Biosynthesis of other secondary metabolites

Reactions
* L-Methionine => S-Adenosyl-L-methionine. Orthophosphate + Diphosphate + S-Adenosyl-L-methionine <=> ATP + L-Methionine + H2O (R00177, EC 2.5.1.6). Catalysed by S-adenosylmethionine synthetase: Desfe_0124.
* cis-beta-D-Glucosyl-2-hydroxycinnamate => cis-2-Hydroxycinnamate. cis-beta-D-Glucosyl-2-hydroxycinnamate + H2O <=> cis-2-Hydroxycinnamate + D-Glucose (R04998, EC 3.2.1.21). Catalysed by beta-glucosidase: Desfe_0624.
